One subsystem of KBase model GCF_000222485.1, a genome-scale metabolic model of Cyclobacterium marinum DSM 745: 20 reactions and 29 genes.
The model file names no subsystems; reactions are grouped by the subsystem or pathway that their identifiers have in BiGG, VMH, KEGG or MetaCyc, so a group may be only a fragment of its pathway.

reaction | equation | compartment | EC | gene rule | PMID
ATP:oxaloacetate carboxy-lyase (transphosphorylating;phosphoenolpyruvate-forming) | ATP + Oxaloacetate → ADP + CO2 + Phosphoenolpyruvate | cytosol | 4.1.1.49 | CYCMA_RS24630 | -
ATP:pyruvate 2-O-phosphotransferase | ATP + Pyruvate ⇌ ADP + Phosphoenolpyruvate + H+ | cytosol | 2.7.1.40 | CYCMA_RS16655 and CYCMA_RS02640 | -
2-phospho-D-glycerate hydro-lyase (phosphoenolpyruvate-forming) | 2-Phospho-D-glycerate ⇌ H2O + Phosphoenolpyruvate | cytosol | 4.2.1.11 | CYCMA_RS12970 | -
2-Phospho-D-glycerate 2,3-phosphomutase | 2-Phospho-D-glycerate ⇌ 3-Phosphoglycerate | cytosol | 5.4.2.1, 5.4.2.11, 5.4.2.12 | CYCMA_RS05520 | -
ATP:3-phospho-D-glycerate 1-phosphotransferase | ATP + 3-Phosphoglycerate ⇌ ADP + 1,3-Bisphospho-D-glycerate | cytosol | 2.7.2.3 | CYCMA_RS03235 | -
D-Glyceraldehyde-3-phosphate:NAD+ oxidoreductase(phosphorylating) | NAD + Phosphate + Glyceraldehyde3-phosphate ⇌ NADH + H+ + 1,3-Bisphospho-D-glycerate | cytosol | 1.2.1.12, 1.2.1.59 | (CYCMA_RS22535 and CYCMA_RS22545) or CYCMA_RS23000 | -
D-Glyceraldehyde-3-phosphate:NADP+ oxidoreductase(phosphorylating) | NADPH + H+ + 1,3-Bisphospho-D-glycerate → NADP + Phosphate + Glyceraldehyde3-phosphate | cytosol | 1.2.1.13, 1.2.1.59 | CYCMA_RS22535 and CYCMA_RS22545 | -
D-glyceraldehyde-3-phosphate aldose-ketose-isomerase | Glyceraldehyde3-phosphate ⇌ Glycerone-phosphate | cytosol | 5.3.1.1 | CYCMA_RS06440 | -
D-glyceraldehyde 3-phosphate:NADP+ oxidoreductase | H2O + NADP + Glyceraldehyde3-phosphate → NADPH + 2 H+ + 3-Phosphoglycerate | cytosol | 1.2.1.9 | CYCMA_RS23975 | -
Ethanol:NAD+ oxidoreductase | NAD + Ethanol ⇌ NADH + H+ + Acetaldehyde | cytosol | 1.1.1.1, 1.1.1.71 | CYCMA_RS21840 and CYCMA_RS23800 and CYCMA_RS20330 and CYCMA_RS11090 | -
Acetaldehyde:NAD+ oxidoreductase | H2O + NAD + Acetaldehyde → NADH + Acetate + 2 H+ | cytosol | 1.2.1.3, 1.2.1.5 | CYCMA_RS19430 and CYCMA_RS02360 and CYCMA_RS21830 | -
Acetate:CoA ligase (AMP-forming) | ATP + CoA + Acetate ⇌ PPi + AMP + Acetyl-CoA + H+ | cytosol | 6.2.1.1 | CYCMA_RS07810 | -
acetyl-CoA:enzyme N6-(dihydrolipoyl)lysine S-acetyltransferase | Acetyl-CoA + Dihydrolipoamide ⇌ CoA + S-Acetyldihydrolipoamide | cytosol | 2.3.1.12 | CYCMA_RS03470 | -
2-(alpha-Hydroxyethyl)thiamine diphosphate:lipoamide | Lipoamide + 2-Hydroxyethyl-ThPP ⇌ TPP + S-Acetyldihydrolipoamide | cytosol | 1.2.4.1 | CYCMA_RS11545 and CYCMA_RS02130 | -
pyruvate:thiamin diphosphate acetaldehydetransferase (decarboxylating) | Pyruvate + TPP + H+ → CO2 + 2-Hydroxyethyl-ThPP | cytosol | 1.2.4.1, 2.2.1.6, 4.1.1.1 | (CYCMA_RS11725 and CYCMA_RS11730) or (CYCMA_RS11545 and CYCMA_RS02130) | -
alpha-D-Glucose 6-phosphate ketol-isomerase | D-glucose-6-phosphate ⇌ beta-D-Glucose 6-phosphate | cytosol | 5.1.3.15, 5.3.1.9 | CYCMA_RS01895 | -
beta-D-Glucose 6-phosphate ketol-isomerase | beta-D-Glucose 6-phosphate ⇌ D-fructose-6-phosphate | cytosol | 5.3.1.9 | CYCMA_RS01895 | -
ATP:beta-D-glucose 6-phosphotransferase | ATP + beta-D-Glucose ⇌ ADP + H+ + beta-D-Glucose 6-phosphate | cytosol | 2.7.1.1, 2.7.1.2 | CYCMA_RS01735 and CYCMA_RS19500 | -
D-glucose 1-epimerase | D-Glucose ⇌ beta-D-Glucose | cytosol | 5.1.3.3 | CYCMA_RS19975 and CYCMA_RS00620 | -
alpha-D-Glucose 1-phosphate 1,6-phosphomutase | D-glucose-6-phosphate → Glucose-1-phosphate | cytosol | 5.4.2.2, 5.4.2.5 | - | -

Subsystem: Glycolysis / Gluconeogenesis